Cardiolipin Biosynthesis CL(a-13:0/18:2(9Z,11Z)/18:2(9Z,11Z)/a-13:0) (SMP0043323, PW044227)

Organism: Homo sapiens
Category: Disease

Summary:
Cardiolipin (CL) is an important component of the inner mitochondrial membrane where it constitutes about 20% of the total lipid composition. It is essential for the optimal function of numerous enzymes that are involved in mitochondrial energy metabolism. (Wikipedia) Cardiolipin biosynthesis occurs mainly in the mitochondria, but there also exists an alternative synthesis route for CDP-diacylglycerol that takes place in the endoplasmic reticulum. This second route may supplement this pathway. All membrane-localized enzymes are coloured dark green in the image. First, dihydroxyacetone phosphate (or glycerone phosphate) from glycolysis is used by the cytosolic enzyme glycerol-3-phosphate dehydrogenase [NAD(+)] to synthesize sn-glycerol 3-phosphate. Second, the mitochondrial outer membrane enzyme glycerol-3-phosphate acyltransferase esterifies an acyl-group to the sn-1 position of sn-glycerol 3-phosphate to form 1-acyl-sn-glycerol 3-phosphate (lysophosphatidic acid or LPA). Third, the enzyme 1-acyl-sn-glycerol-3-phosphate acyltransferase converts LPA into phosphatidic acid (PA or 1,2-diacyl-sn-glycerol 3-phosphate) by esterifying an acyl-group to the sn-2 position of the glycerol backbone. PA is then transferred to the inner mitochondrial membrane to continue cardiolipin synthesis. Fourth, magnesium-dependent phosphatidate cytidylyltransferase catalyzes the conversion of PA into CDP-diacylglycerol. Fifth, CDP-diacylglycerol--glycerol-3-phosphate 3-phosphatidyltransferase synthesizes phosphatidylglycerophosphate (PGP). Sixth, phosphatidylglycerophosphatase and protein-tyrosine phosphatase dephosphorylates PGP to form phosphatidylglycerol (PG). Last, cardiolipin synthase catalyzes the synthesis of cardiolipin by transferring a phosphatidyl group from a second CDP-diacylglycerol to PG. It requires a divalent metal cation cofactor. Newly synthesized cardiolipins undergo remodeling, a process carried out by the enzyme tafazzin. A mutated tafazzin gene disrupts this post-synthetic remodeling and causes Barth syndrome (BTHS), an X-linked human disease (PMID: 16973164). BTHS patients seem to lack acyl specificity and consequently, many potential cardiolipin species can exist (PMID: 16226238).

Proteins:
Phosphatidate cytidylyltransferase 2 (CDS2, O95674); Cardiolipin synthase (CRLS1, Q9UJA2); CDP-diacylglycerol--glycerol-3-phosphate 3-phosphatidyltransferase, mitochondrial (PGS1, Q32NB8); Glycerol-3-phosphate acyltransferase 1, mitochondrial (GPAM, Q9HCL2); Glycerol-3-phosphate dehydrogenase [NAD(+)], cytoplasmic (GPD1, P21695); Phosphatidylglycerophosphatase and protein-tyrosine phosphatase 1 (PTPMT1, Q8WUK0); 1-acyl-sn-glycerol-3-phosphate acyltransferase epsilon (AGPAT5, Q9NUQ2)

Metabolites:
(9Z,11Z)-Octadecadienoyl-CoA; Anteisotridecanoyl-CoA; CDP-DG(18:2(9Z,11Z)/a-13:0); CDP-DG(a-13:0/18:2(9Z,11Z)); CL(a-13:0/18:2(9Z,11Z)/18:2(9Z,11Z)/a-13:0); Coenzyme A; Cytidine monophosphate; Cytidine triphosphate; Dihydroxyacetone phosphate; Glycerol 3-phosphate; Hydrogen Ion; LPA(a-13:0/0:0); NAD; NADH; PA(a-13:0/18:2(9Z,11Z)); PG(a-13:0/18:2(9Z,11Z)); PGP(a-13:0/18:2(9Z,11Z)); Phosphate; Pyrophosphate; Water

Reactions and transport:
1. NADH + Dihydroxyacetone phosphate + Hydrogen Ion => NAD + Glycerol 3-phosphate; catalysed by Glycerol-3-phosphate dehydrogenase [NAD(+)], cytoplasmic (GPD1)
2. Anteisotridecanoyl-CoA + Glycerol 3-phosphate => Coenzyme A + LPA(a-13:0/0:0); catalysed by Glycerol-3-phosphate acyltransferase 1, mitochondrial (GPAM)
3. LPA(a-13:0/0:0) + (9Z,11Z)-Octadecadienoyl-CoA => Coenzyme A + PA(a-13:0/18:2(9Z,11Z)); catalysed by 1-acyl-sn-glycerol-3-phosphate acyltransferase epsilon (AGPAT5)
4. Cytidine triphosphate + PA(a-13:0/18:2(9Z,11Z)) => CDP-DG(a-13:0/18:2(9Z,11Z)) + Pyrophosphate; catalysed by Phosphatidate cytidylyltransferase 2 (CDS2); EC 2.7.7.41
5. CDP-DG(a-13:0/18:2(9Z,11Z)) + Glycerol 3-phosphate => Cytidine monophosphate + PGP(a-13:0/18:2(9Z,11Z)); catalysed by CDP-diacylglycerol--glycerol-3-phosphate 3-phosphatidyltransferase, mitochondrial (PGS1); EC 2.7.8.5
6. Water + PGP(a-13:0/18:2(9Z,11Z)) => PG(a-13:0/18:2(9Z,11Z)) + Phosphate; catalysed by Phosphatidylglycerophosphatase and protein-tyrosine phosphatase 1 (PTPMT1)
7. PG(a-13:0/18:2(9Z,11Z)) + CDP-DG(18:2(9Z,11Z)/a-13:0) => Cytidine monophosphate + CL(a-13:0/18:2(9Z,11Z)/18:2(9Z,11Z)/a-13:0); catalysed by Cardiolipin synthase (CRLS1)

Linked pathways:
Glycolysis via Dihydroxyacetone phosphate

References:
PMID 16678169, PMID 21173190, PMID 22409430, PMID 18238778, PMID 16460752, PMID 24549054, PMID 7772607, PMID 14702039, PMID 17974005